Pathway: Biosynthesis of cofactors - Gordonia sp. JH63 (part 1 of 2)
KEGG pathway goj01240
Organism: Gordonia sp. JH63 (Prokaryotes > Bacteria > Actinomycetota > Gordonia)
Derived from the reference map by orthology, which does not show that the pathway is active here.
Class: Pathway map

Heme biosynthesis, bacteria, glutamyl-tRNA => coproporphyrin III => heme (module M00926, complete in this genome):
(1) L-Glutamyl-tRNA(Glu) => (S)-4-Amino-5-oxopentanoate. L-Glutamyl-tRNA(Glu) + NADPH + H+ <=> (S)-4-Amino-5-oxopentanoate + tRNA(Glu) + NADP+ (R04109, EC 1.2.1.70). Catalysed by glutamyl-tRNA reductase: GR168_04700.
(2) (S)-4-Amino-5-oxopentanoate => 5-Aminolevulinate. 5-Aminolevulinate <=> (S)-4-Amino-5-oxopentanoate (R02272, EC 5.4.3.8). Catalysed by glutamate-1-semialdehyde 2,1-aminomutase: hemL (GR168_04780).
(3) 5-Aminolevulinate => Porphobilinogen. 2 5-Aminolevulinate <=> Porphobilinogen + 2 H2O (R00036, EC 4.2.1.24). Catalysed by porphobilinogen synthase: hemB (GR168_04715).
(4) Porphobilinogen => Hydroxymethylbilane. 4 Porphobilinogen + H2O <=> Hydroxymethylbilane + 4 Ammonia (R00084, EC 2.5.1.61). Catalysed by hydroxymethylbilane synthase: hemC (GR168_04705).
(5) Hydroxymethylbilane => Uroporphyrinogen III. Hydroxymethylbilane <=> Uroporphyrinogen III + H2O (R03165, EC 4.2.1.75). Catalysed by uroporphyrinogen-III synthase: GR168_16825; uroporphyrinogen III methyltransferase / synthase: GR168_04710.
(6) Uroporphyrinogen III => Coproporphyrinogen III. Uroporphyrinogen III <=> Coproporphyrinogen III + 4 CO2 (R03197, EC 4.1.1.37). Catalysed by uroporphyrinogen decarboxylase: hemE (GR168_10700).
(7) Coproporphyrinogen III => Coproporphyrin III. Coproporphyrinogen III + 3 Oxygen <=> Coproporphyrin III + 3 Hydrogen peroxide (R04178, EC 1.3.3.15). Catalysed by protoporphyrinogen/coproporphyrinogen III oxidase: GR168_10705.
(8) Coproporphyrin III => Fe-coproporphyrin III. Fe-coproporphyrin III + 2 H+ <=> Coproporphyrin III + Fe2+ (R11329, EC 4.99.1.9). Catalysed by protoporphyrin/coproporphyrin ferrochelatase: GR168_11445.
(9) Fe-coproporphyrin III => Heme. Fe-coproporphyrin III + 2 Hydrogen peroxide <=> Heme + 2 CO2 + 4 H2O (R11522, EC 1.3.98.5). Catalysed by hydrogen peroxide-dependent heme synthase: GR168_10710.

Siroheme biosynthesis, glutamyl-tRNA => siroheme (module M00846, complete in this genome):
(1) L-Glutamyl-tRNA(Glu) => (S)-4-Amino-5-oxopentanoate. Reaction R04109 (GR168_04700), as in step 1 of module M00926.
(2) (S)-4-Amino-5-oxopentanoate => 5-Aminolevulinate. Reaction R02272 (hemL), as in step 2 of module M00926.
(3) 5-Aminolevulinate => Porphobilinogen. Reaction R00036 (hemB), as in step 3 of module M00926.
(4) Porphobilinogen => Hydroxymethylbilane. Reaction R00084 (hemC), as in step 4 of module M00926.
(5) Hydroxymethylbilane => Uroporphyrinogen III. Reaction R03165 (GR168_16825, GR168_04710), as in step 5 of module M00926.
(6) Uroporphyrinogen III => Precorrin 2. 2 S-Adenosyl-L-methionine + Uroporphyrinogen III <=> 2 S-Adenosyl-L-homocysteine + Precorrin 2 (R03194, EC 2.1.1.107). Catalysed by uroporphyrin-III C-methyltransferase / precorrin-2 dehydrogenase / sirohydrochlorin ferrochelatase: cobA (GR168_10140); uroporphyrinogen III methyltransferase / synthase: GR168_04710.
(7) Precorrin 2 => Sirohydrochlorin. Precorrin 2 + NAD+ <=> Sirohydrochlorin + NADH + H+ (R03947, EC 1.3.1.76). Catalysed by uroporphyrin-III C-methyltransferase / precorrin-2 dehydrogenase / sirohydrochlorin ferrochelatase: cobA.
(8) Sirohydrochlorin => Siroheme. Siroheme + 2 H+ <=> Fe2+ + Sirohydrochlorin (R02864, EC 4.99.1.4). Catalysed by uroporphyrin-III C-methyltransferase / precorrin-2 dehydrogenase / sirohydrochlorin ferrochelatase: cobA.

Tetrahydrofolate biosynthesis, GTP => THF (module M00126, complete in this genome):
(1) GTP => Formamidopyrimidine nucleoside triphosphate. GTP + H2O <=> Formamidopyrimidine nucleoside triphosphate (R00428, EC 3.5.4.16). Catalysed by GTP cyclohydrolase IA: folE (GR168_18920).
(2) Formamidopyrimidine nucleoside triphosphate => 2,5-Diaminopyrimidine nucleoside triphosphate. Formamidopyrimidine nucleoside triphosphate + H2O <=> 2,5-Diaminopyrimidine nucleoside triphosphate + Formate (R05046, EC 3.5.4.16). Catalysed by GTP cyclohydrolase IA: folE.
(3) 2,5-Diaminopyrimidine nucleoside triphosphate <=> 2,5-Diamino-6-(5'-triphosphoryl-3',4'-trihydroxy-2'-oxopentyl)-amino-4-oxopyrimidine (R05048, EC 3.5.4.16). Catalysed by GTP cyclohydrolase IA: folE.
(4) 2,5-Diamino-6-(5'-triphosphoryl-3',4'-trihydroxy-2'-oxopentyl)-amino-4-oxopyrimidine => 7,8-Dihydroneopterin 3'-triphosphate. 7,8-Dihydroneopterin 3'-triphosphate + H2O <=> 2,5-Diamino-6-(5'-triphosphoryl-3',4'-trihydroxy-2'-oxopentyl)-amino-4-oxopyrimidine (R04639, EC 3.5.4.16). Catalysed by GTP cyclohydrolase IA: folE.
(5) 7,8-Dihydroneopterin 3'-triphosphate => Dihydroneopterin phosphate. Reaction R04638. No gene is listed for this step.
(6) Dihydroneopterin phosphate => 7,8-Dihydroneopterin. Reaction R04621. No gene is listed for this step.
* Alternative to steps 5-6: 7,8-Dihydroneopterin 3'-triphosphate => 7,8-Dihydroneopterin. 7,8-Dihydroneopterin 3'-triphosphate + 3 H2O <=> 7,8-Dihydroneopterin + 3 Orthophosphate (R04620, EC 3.1.3.1). Catalysed by alkaline phosphatase D: GR168_07695, GR168_10330.
(7) 7,8-Dihydroneopterin => 6-(Hydroxymethyl)-7,8-dihydropterin. 7,8-Dihydroneopterin <=> Glycolaldehyde + 6-(Hydroxymethyl)-7,8-dihydropterin (R03504, EC 4.1.2.25). Catalysed by 7,8-dihydroneopterin aldolase/epimerase/oxygenase: folB (GR168_18910).
(8) 6-(Hydroxymethyl)-7,8-dihydropterin => 6-Hydroxymethyl-7,8-dihydropterin diphosphate. ATP + 6-(Hydroxymethyl)-7,8-dihydropterin <=> AMP + 6-Hydroxymethyl-7,8-dihydropterin diphosphate (R03503, EC 2.7.6.3). Catalysed by 2-amino-4-hydroxy-6-hydroxymethyldihydropteridine diphosphokinase: folK (GR168_18905).
(9) From the product of step 7: 6-(Hydroxymethyl)-7,8-dihydropterin => Dihydropteroate. 6-(Hydroxymethyl)-7,8-dihydropterin + 4-Aminobenzoate <=> Dihydropteroate + H2O (R03066, EC 2.5.1.15). Catalysed by dihydropteroate synthase: folP (GR168_18915).
(10) From the product of step 8: 6-Hydroxymethyl-7,8-dihydropterin diphosphate => Dihydropteroate. 6-Hydroxymethyl-7,8-dihydropterin diphosphate + 4-Aminobenzoate <=> Diphosphate + Dihydropteroate (R03067, EC 2.5.1.15). Catalysed by dihydropteroate synthase: folP.
(11) Dihydropteroate => Dihydrofolate. ATP + Dihydropteroate + L-Glutamate <=> ADP + Orthophosphate + Dihydrofolate (R02237, EC 6.3.2.12, 6.3.2.17). Catalysed by dihydrofolate synthase / folylpolyglutamate synthase: GR168_09730.
(12) Dihydrofolate <=> Tetrahydrofolate. Tetrahydrofolate + NAD+ <=> Dihydrofolate + NADH + H+ (R00936, EC 1.5.1.3). Catalysed by dihydrofolate reductase: GR168_10315. Alternatively: Tetrahydrofolate + NADP+ <=> Dihydrofolate + NADPH + H+ (R00939, EC 1.5.1.3). Catalysed by dihydrofolate reductase: GR168_10315.

NAD biosynthesis, aspartate => quinolinate => NAD (module M00115, complete in this genome):
(1) L-Aspartate => Iminoaspartate. L-Aspartate + Oxygen <=> Iminoaspartate + Hydrogen peroxide (R00481, EC 1.4.3.16). Catalysed by L-aspartate oxidase: nadB (GR168_21490).
(2) Iminoaspartate => Quinolinate. Quinolinate + 2 H2O + Orthophosphate <=> Iminoaspartate + Glycerone phosphate (R04292, EC 2.5.1.72). Catalysed by quinolinate synthase: nadA (GR168_14235).
(3) Quinolinate => Nicotinate D-ribonucleotide. Nicotinate D-ribonucleotide + Diphosphate + CO2 <=> Quinolinate + 5-Phospho-alpha-D-ribose 1-diphosphate (R03348, EC 2.4.2.19). Catalysed by nicotinate-nucleotide pyrophosphorylase (carboxylating): GR168_14230.
(4) Nicotinate D-ribonucleotide => Deamino-NAD+. ATP + Nicotinate D-ribonucleotide <=> Diphosphate + Deamino-NAD+ (R03005, EC 2.7.7.18). Catalysed by nicotinate-nucleotide adenylyltransferase: GR168_15410.
(5) Deamino-NAD+ => NAD+. ATP + Deamino-NAD+ + Ammonia <=> AMP + Diphosphate + NAD+ (R00189, EC 6.3.1.5). Catalysed by NAD+ synthase: nadE (GR168_18420). Alternatively: ATP + Deamino-NAD+ + L-Glutamine + H2O <=> AMP + Diphosphate + NAD+ + L-Glutamate (R00257, EC 6.3.5.1). Catalysed by NAD+ synthase (glutamine-hydrolysing): GR168_18425.

Pyrimidine ribonucleotide biosynthesis, UMP => UDP/UTP,CDP/CTP (module M00052, complete in this genome):
(1) UMP <=> UDP. ATP + UMP <=> ADP + UDP (R00158, EC 2.7.4.22). Catalysed by uridylate kinase: GR168_09995.
(2) UDP <=> UTP. ATP + UDP <=> ADP + UTP (R00156, EC 2.7.4.6). Catalysed by nucleoside-diphosphate kinase: GR168_09745.
(3) UTP => CTP. ATP + UTP + Ammonia <=> ADP + Orthophosphate + CTP (R00571, EC 6.3.4.2). Catalysed by CTP synthase: GR168_13540. Alternatively: ATP + UTP + L-Glutamine + H2O <=> ADP + Orthophosphate + CTP + L-Glutamate (R00573, EC 6.3.4.2). Catalysed by CTP synthase: GR168_13540.
(4) CTP <=> CDP. ATP + CDP <=> ADP + CTP (R00570, EC 2.7.4.6). Catalysed by nucleoside-diphosphate kinase: GR168_09745.

Coenzyme A biosynthesis, pantothenate => CoA (module M00120, complete in this genome):
(1) Pantothenate => D-4'-Phosphopantothenate. ATP + Pantothenate <=> ADP + D-4'-Phosphopantothenate (R03018, EC 2.7.1.33). Catalysed by type I pantothenate kinase: GR168_07735; type III pantothenate kinase: GR168_18865.
(2) D-4'-Phosphopantothenate => (R)-4'-Phosphopantothenoyl-L-cysteine. CTP + D-4'-Phosphopantothenate + L-Cysteine <=> CMP + Diphosphate + (R)-4'-Phosphopantothenoyl-L-cysteine (R04231, EC 6.3.2.5). Catalysed by phosphopantothenoylcysteine decarboxylase / phosphopantothenate---cysteine ligase: coaBC (GR168_11125).
(3) (R)-4'-Phosphopantothenoyl-L-cysteine => Pantetheine 4'-phosphate. (R)-4'-Phosphopantothenoyl-L-cysteine <=> Pantetheine 4'-phosphate + CO2 (R03269, EC 4.1.1.36). Catalysed by phosphopantothenoylcysteine decarboxylase / phosphopantothenate---cysteine ligase: coaBC.
(4) Pantetheine 4'-phosphate => Dephospho-CoA. ATP + Pantetheine 4'-phosphate <=> Diphosphate + Dephospho-CoA (R03035, EC 2.7.7.3). Catalysed by pantetheine-phosphate adenylyltransferase: coaD (GR168_09800).
(5) Dephospho-CoA => CoA. ATP + Dephospho-CoA <=> ADP + CoA (R00130, EC 2.7.1.24). Catalysed by dephospho-CoA kinase: GR168_13765.

Biotin biosynthesis, pimeloyl-ACP/CoA => biotin (module M00123, complete in this genome):
(1) Pimeloyl-[acyl-carrier protein] => 8-Amino-7-oxononanoate. Pimeloyl-[acyl-carrier protein] + L-Alanine <=> 8-Amino-7-oxononanoate + Acyl-carrier protein + CO2 (R10124, EC 2.3.1.47). Catalysed by 8-amino-7-oxononanoate synthase: GR168_14280.
(2) New starting compound: Pimeloyl-CoA => 8-Amino-7-oxononanoate. Pimeloyl-CoA + L-Alanine <=> 8-Amino-7-oxononanoate + CoA + CO2 (R03210, EC 2.3.1.47). Catalysed by 8-amino-7-oxononanoate synthase: GR168_14280.
(3) 8-Amino-7-oxononanoate => 7,8-Diaminononanoate. S-Adenosyl-L-methionine + 8-Amino-7-oxononanoate <=> S-Adenosyl-4-methylthio-2-oxobutanoate + 7,8-Diaminononanoate (R03231, EC 2.6.1.62). Catalysed by adenosylmethionine---8-amino-7-oxononanoate aminotransferase: GR168_14285.
(4) 7,8-Diaminononanoate => Dethiobiotin. ATP + 7,8-Diaminononanoate + CO2 <=> ADP + Orthophosphate + Dethiobiotin (R03182, EC 6.3.3.3). Catalysed by dethiobiotin synthetase: bioD (GR168_14275).
(5) Dethiobiotin => Biotin. Dethiobiotin + Sulfur donor + 2 S-Adenosyl-L-methionine + 2 e- + 2 H+ <=> Biotin + 2 L-Methionine + 2 5'-Deoxyadenosine (R01078, EC 2.8.1.6). Catalysed by biotin synthase: bioB (GR168_14270).

Adenine ribonucleotide biosynthesis, IMP => ADP,ATP (module M00049, complete in this genome):
(1) IMP => N6-(1,2-Dicarboxyethyl)-AMP. GTP + IMP + L-Aspartate <=> GDP + Orthophosphate + N6-(1,2-Dicarboxyethyl)-AMP (R01135, EC 6.3.4.4). Catalysed by adenylosuccinate synthase: GR168_19095.
(2) N6-(1,2-Dicarboxyethyl)-AMP => AMP. N6-(1,2-Dicarboxyethyl)-AMP <=> Fumarate + AMP (R01083, EC 4.3.2.2). Catalysed by adenylosuccinate lyase: GR168_03915.
(3) AMP => ADP. ATP + AMP <=> 2 ADP (R00127, EC 2.7.4.3). Catalysed by adenylate kinase: GR168_17380.
(4) ADP => ATP. ATP + NDP <=> ADP + Nucleoside triphosphate (R00331, EC 2.7.4.6). Catalysed by nucleoside-diphosphate kinase: GR168_09745.

Lipoic acid biosynthesis, plants and bacteria, octanoyl-ACP => dihydrolipoyl-E2/H (module M00881, complete in this genome):
(1) Octanoyl-[acp] => [Lipoyl-carrier protein E2]-N6-octanoyl-L-lysine. Octanoyl-[acp] + Lipoyl-carrier protein E2 <=> [Lipoyl-carrier protein E2]-N6-octanoyl-L-lysine + Acyl-carrier protein (R12427, EC 2.3.1.181). Catalysed by lipoyl(octanoyl) transferase: lipB (GR168_14780).
(2) [Lipoyl-carrier protein E2]-N6-octanoyl-L-lysine => Enzyme N6-(dihydrolipoyl)lysine. [Lipoyl-carrier protein E2]-N6-octanoyl-L-lysine + [Fe-S] cluster scaffold protein carrying a [4Fe-4S]2+ cluster + 2 S-Adenosyl-L-methionine + 2 Reduced [2Fe-2S] ferredoxin + 8 H+ <=> Enzyme N6-(dihydrolipoyl)lysine + [Fe-S] cluster scaffold protein + 2 Hydrogen sulfide + 4 Fe2+ + 2 L-Methionine + 2 5'-Deoxyadenosine + 2 Oxidized [2Fe-2S] ferredoxin (R12423, EC 2.8.1.8). Catalysed by lipoyl synthase: lipA (GR168_14785).
(3) From the substrate of step 1: Octanoyl-[acp] => [Glycine cleavage system H]-N6-octanoyl-L-lysine. Octanoyl-[acp] + Glycine cleavage system H <=> [Glycine cleavage system H]-N6-octanoyl-L-lysine + Acyl-carrier protein (R12428, EC 2.3.1.181). Catalysed by lipoyl(octanoyl) transferase: lipB.
(4) [Glycine cleavage system H]-N6-octanoyl-L-lysine => Dihydrolipoylprotein. [Glycine cleavage system H]-N6-octanoyl-L-lysine + [Fe-S] cluster scaffold protein carrying a [4Fe-4S]2+ cluster + 2 S-Adenosyl-L-methionine + 2 Reduced [2Fe-2S] ferredoxin + 8 H+ <=> Dihydrolipoylprotein + [Fe-S] cluster scaffold protein + 2 Hydrogen sulfide + 4 Fe2+ + 2 L-Methionine + 2 5'-Deoxyadenosine + 2 Oxidized [2Fe-2S] ferredoxin (R12424, EC 2.8.1.8). Catalysed by lipoyl synthase: lipA.

Cobalamin biosynthesis, aerobic, uroporphyrinogen III => precorrin 2 => cobyrinate a,c-diamide (module M00925, partly present):
(1) Uroporphyrinogen III => Precorrin 2. Reaction R03194 (cobA, GR168_04710), as in step 6 of module M00846.
(2) Precorrin 2 => Precorrin 3A. S-Adenosyl-L-methionine + Precorrin 2 <=> S-Adenosyl-L-homocysteine + Precorrin 3A + H+ (R03948, EC 2.1.1.130). Catalysed by precorrin-2 C20-methyltransferase / precorrin-3B C17-methyltransferase: GR168_11775.
(3) Precorrin 3A => Precorrin 3B. Precorrin 3A + Oxygen + NADH + H+ <=> Precorrin 3B + NAD+ + H2O (R05217, EC 1.14.13.83). Catalysed by precorrin-3B synthase: cobG (GR168_11785).
(4) Precorrin 3B => Precorrin 4. S-Adenosyl-L-methionine + Precorrin 3B <=> S-Adenosyl-L-homocysteine + Precorrin 4 (R05180, EC 2.1.1.131). Catalysed by precorrin-2 C20-methyltransferase / precorrin-3B C17-methyltransferase: GR168_11775.
(5) Precorrin 4 => Precorrin 5. S-Adenosyl-L-methionine + Precorrin 4 <=> S-Adenosyl-L-homocysteine + Precorrin 5 (R05181, EC 2.1.1.133). Catalysed by precorrin-4/cobalt-precorrin-4 C11-methyltransferase: cobM (GR168_11765).
(6) Precorrin 5 => Precorrin 6X. Precorrin 6X + Acetate + S-Adenosyl-L-homocysteine <=> Precorrin 5 + S-Adenosyl-L-methionine + H2O (R05219, EC 2.1.1.152). Catalysed by precorrin-6A synthase: GR168_06285.
(7) Precorrin 6X => Precorrin 6Y. Precorrin 6Y + NADP+ <=> Precorrin 6X + NADPH + H+ (R05150, EC 1.3.1.54). Catalysed by precorrin-6A/cobalt-precorrin-6A reductase: GR168_11770.
(8) Precorrin 6Y => Precorrin 8X. 2 S-Adenosyl-L-methionine + Precorrin 6Y <=> 2 S-Adenosyl-L-homocysteine + Precorrin 8X + CO2 (R05149, EC 2.1.1.132). Catalysed by precorrin-6B C5,15-methyltransferase / cobalt-precorrin-6B C5,C15-methyltransferase: cbiE (GR168_11760).
(9) Precorrin 8X <=> Hydrogenobyrinate (R05177, EC 5.4.99.61). Catalysed by precorrin-8X/cobalt-precorrin-8 methylmutase: GR168_11780.
(10) Hydrogenobyrinate => Hydrogenobyrinate a,c diamide. Hydrogenobyrinate + 2 L-Glutamine + 2 ATP + 2 H2O <=> Hydrogenobyrinate a,c diamide + 2 Orthophosphate + 2 L-Glutamate + 2 ADP (R05224, EC 6.3.5.9). Catalysed by cobyrinic acid a,c-diamide synthase: GR168_10115.
(11) Hydrogenobyrinate a,c diamide => Cob(II)yrinate a,c diamide. Hydrogenobyrinate a,c diamide + Cobalt ion + ATP + H2O <=> Cob(II)yrinate a,c diamide + Orthophosphate + ADP + H+ (R05227, EC 6.6.1.2). Catalysed by cobaltochelatase CobN: cobN (GR168_11790).

Heme biosynthesis, plants and bacteria, glutamate => heme (module M00121, partly present):
(1) L-Glutamate => L-Glutamyl-tRNA(Glu). tRNA(Glu) + L-Glutamate + ATP <=> L-Glutamyl-tRNA(Glu) + Diphosphate + AMP (R05578, EC 6.1.1.17). Catalysed by glutamyl-tRNA synthetase: GR168_02195, GR168_15550.
(2) L-Glutamyl-tRNA(Glu) => (S)-4-Amino-5-oxopentanoate. Reaction R04109 (GR168_04700), as in step 1 of module M00926.
(3) (S)-4-Amino-5-oxopentanoate => 5-Aminolevulinate. Reaction R02272 (hemL), as in step 2 of module M00926.
(4) 5-Aminolevulinate => Porphobilinogen. Reaction R00036 (hemB), as in step 3 of module M00926.
(5) Porphobilinogen => Hydroxymethylbilane. Reaction R00084 (hemC), as in step 4 of module M00926.
(6) Hydroxymethylbilane => Uroporphyrinogen III. Reaction R03165 (GR168_16825, GR168_04710), as in step 5 of module M00926.
(7) Uroporphyrinogen III => Coproporphyrinogen III. Reaction R03197 (hemE), as in step 6 of module M00926.
(8) Coproporphyrinogen III => Protoporphyrinogen IX. Reaction R03220 or R06895. No gene is listed for this step.
(9) Protoporphyrinogen IX => Protoporphyrin. Protoporphyrinogen IX + 3 Oxygen <=> Protoporphyrin + 3 Hydrogen peroxide (R03222, EC 1.3.3.4). Catalysed by protoporphyrinogen/coproporphyrinogen III oxidase: GR168_10705.
(10) Protoporphyrin => Heme. Protoporphyrin + Fe2+ <=> Heme + 2 H+ (R00310, EC 4.98.1.1). Catalysed by protoporphyrin/coproporphyrin ferrochelatase: GR168_11445.

Riboflavin biosynthesis, plants and bacteria, GTP => riboflavin/FMN/FAD (module M00125, partly present):
(1) GTP => 2,5-Diamino-6-(5-phospho-D-ribosylamino)pyrimidin-4(3H)-one. GTP + 4 H2O <=> Formate + 2,5-Diamino-6-(5-phospho-D-ribosylamino)pyrimidin-4(3H)-one + 2 Orthophosphate (R00425, EC 3.5.4.25). Catalysed by 3,4-dihydroxy 2-butanone 4-phosphate synthase / GTP cyclohydrolase II: GR168_11190, ribB (GR168_20100).
(2) 2,5-Diamino-6-(5-phospho-D-ribosylamino)pyrimidin-4(3H)-one => 5-Amino-6-(5'-phosphoribosylamino)uracil. 2,5-Diamino-6-(5-phospho-D-ribosylamino)pyrimidin-4(3H)-one + H2O <=> 5-Amino-6-(5'-phosphoribosylamino)uracil + Ammonia (R03459, EC 3.5.4.26). Catalysed by diaminohydroxyphosphoribosylaminopyrimidine deaminase / 5-amino-6-(5-phosphoribosylamino)uracil reductase: ribD (GR168_11180).
(3) 5-Amino-6-(5'-phosphoribosylamino)uracil => 5-Amino-6-(5'-phospho-D-ribitylamino)uracil. 5-Amino-6-(5'-phospho-D-ribitylamino)uracil + NADP+ <=> 5-Amino-6-(5'-phosphoribosylamino)uracil + NADPH + H+ (R03458, EC 1.1.1.193). Catalysed by diaminohydroxyphosphoribosylaminopyrimidine deaminase / 5-amino-6-(5-phosphoribosylamino)uracil reductase: ribD.
(4) 5-Amino-6-(5'-phospho-D-ribitylamino)uracil => 5-Amino-6-(1-D-ribitylamino)uracil. Reaction R07280. No gene is listed for this step.
(5) New starting compound: D-Ribulose 5-phosphate => L-3,4-Dihydroxybutan-2-one 4-phosphate. D-Ribulose 5-phosphate <=> L-3,4-Dihydroxybutan-2-one 4-phosphate + Formate (R07281, EC 4.1.99.12). Catalysed by 3,4-dihydroxy 2-butanone 4-phosphate synthase / GTP cyclohydrolase II: GR168_11190, ribB.
(6) 5-Amino-6-(1-D-ribitylamino)uracil + L-3,4-Dihydroxybutan-2-one 4-phosphate => 6,7-Dimethyl-8-(D-ribityl)lumazine. 5-Amino-6-(1-D-ribitylamino)uracil + L-3,4-Dihydroxybutan-2-one 4-phosphate <=> 6,7-Dimethyl-8-(D-ribityl)lumazine + 2 H2O + Orthophosphate (R04457, EC 2.5.1.78). Catalysed by 6,7-dimethyl-8-ribityllumazine synthase: GR168_11195.
(7) 6,7-Dimethyl-8-(D-ribityl)lumazine => Riboflavin. 2 6,7-Dimethyl-8-(D-ribityl)lumazine <=> Riboflavin + 5-Amino-6-(1-D-ribitylamino)uracil (R00066, EC 2.5.1.9). Catalysed by riboflavin synthase: GR168_11185.
(8) Riboflavin => FMN. ATP + Riboflavin <=> ADP + FMN (R00549, EC 2.7.1.26). Catalysed by riboflavin kinase / FMN adenylyltransferase: GR168_10230.
(9) FMN => FAD. ATP + FMN <=> Diphosphate + FAD (R00161, EC 2.7.7.2). Catalysed by riboflavin kinase / FMN adenylyltransferase: GR168_10230.

Menaquinone biosynthesis, chorismate (+ polyprenyl-PP) => menaquinol (module M00116, partly present):
(1) Chorismate <=> Isochorismate. Reaction R01717. No gene is listed for this step.
(2) Isochorismate => 2-Succinyl-5-enolpyruvyl-6-hydroxy-3-cyclohexene-1-carboxylate. Isochorismate + 2-Oxoglutarate <=> 2-Succinyl-5-enolpyruvyl-6-hydroxy-3-cyclohexene-1-carboxylate + CO2 (R08165, EC 2.2.1.9). Catalysed by 2-succinyl-5-enolpyruvyl-6-hydroxy-3-cyclohexene-1-carboxylate synthase: GR168_05055.
(3) 2-Succinyl-5-enolpyruvyl-6-hydroxy-3-cyclohexene-1-carboxylate => (1R,6R)-6-Hydroxy-2-succinylcyclohexa-2,4-diene-1-carboxylate. Reaction R08166. No gene is listed for this step.
(4) (1R,6R)-6-Hydroxy-2-succinylcyclohexa-2,4-diene-1-carboxylate => 2-Succinylbenzoate. 2-Succinylbenzoate + H2O <=> (1R,6R)-6-Hydroxy-2-succinylcyclohexa-2,4-diene-1-carboxylate (R04031, EC 4.2.1.113). Catalysed by o-succinylbenzoate synthase: GR168_17945.
(5) 2-Succinylbenzoate => 2-Succinylbenzoyl-CoA. ATP + 2-Succinylbenzoate + CoA <=> AMP + Diphosphate + 2-Succinylbenzoyl-CoA (R04030, EC 6.2.1.26). Catalysed by o-succinylbenzoate---CoA ligase: GR168_04865.
(6) 2-Succinylbenzoyl-CoA => 1,4-Dihydroxy-2-naphthoyl-CoA. 2-Succinylbenzoyl-CoA <=> 1,4-Dihydroxy-2-naphthoyl-CoA + H2O (R07263, EC 4.1.3.36). Catalysed by naphthoate synthase: GR168_05000.
(7) 1,4-Dihydroxy-2-naphthoyl-CoA => 1,4-Dihydroxy-2-naphthoate. 1,4-Dihydroxy-2-naphthoyl-CoA + H2O <=> 1,4-Dihydroxy-2-naphthoate + CoA (R07262, EC 3.1.2.28). Catalysed by 1,4-dihydroxy-2-naphthoyl-CoA hydrolase: GR168_13225.
(8) 1,4-Dihydroxy-2-naphthoate + all-trans-Polyprenyl diphosphate => Demethylmenaquinol. all-trans-Polyprenyl diphosphate + 1,4-Dihydroxy-2-naphthoate <=> Demethylmenaquinol + Diphosphate + CO2 (R10757, EC 2.5.1.74). Catalysed by 1,4-dihydroxy-2-naphthoate polyprenyltransferase: GR168_04855.
(9) Demethylmenaquinol => Menaquinol. Demethylmenaquinol + S-Adenosyl-L-methionine <=> Menaquinol + S-Adenosyl-L-homocysteine (R09736, EC 2.1.1.163). Catalysed by demethylmenaquinone methyltransferase / 2-methoxy-6-polyprenyl-1,4-benzoquinol methylase: GR168_05075.
